A KEGG organism pathway
Organism: Opitutus terrae (Prokaryotes > Bacteria > Verrucomicrobiota > Opitutus) (part 1 of 2)
Derived from the reference map by orthology, which does not show that the pathway is active here.

Reaction sequence 1:
(1) beta-D-Glucose 6-phosphate <=> D-Glucono-1,5-lactone 6-phosphate. beta-D-Glucose 6-phosphate + NADP+ <=> D-Glucono-1,5-lactone 6-phosphate + NADPH + H+ (R02736, EC 1.1.1.363, 1.1.1.49). Catalysed by glucose-6-phosphate 1-dehydrogenase: Oter_3908. Alternatively: beta-D-Glucose 6-phosphate + NAD+ <=> D-Glucono-1,5-lactone 6-phosphate + NADH + H+ (R10907, EC 1.1.1.363). Catalysed by glucose-6-phosphate 1-dehydrogenase: Oter_3908.
(2) D-Glucono-1,5-lactone 6-phosphate <=> 6-Phospho-D-gluconate. D-Glucono-1,5-lactone 6-phosphate + H2O <=> 6-Phospho-D-gluconate (R02035, EC 3.1.1.31). Catalysed by 6-phosphogluconolactonase: Oter_2139, Oter_4109.
(3) 6-Phospho-D-gluconate <=> D-Ribulose 5-phosphate. 6-Phospho-D-gluconate + NADP+ <=> D-Ribulose 5-phosphate + CO2 + NADPH + H+ (R01528, EC 1.1.1.44). Catalysed by 6-phosphogluconate dehydrogenase: Oter_0758. Alternatively: 6-Phospho-D-gluconate + NAD+ <=> D-Ribulose 5-phosphate + CO2 + NADH + H+ (R10221, EC 1.1.1.343). Catalysed by 6-phosphogluconate dehydrogenase: Oter_0758.
(4) D-Ribulose 5-phosphate <=> D-Xylulose 5-phosphate (R01529, EC 5.1.3.1). Catalysed by ribulose-phosphate 3-epimerase: Oter_3605, Oter_4448.
(5) From the product of step 3: D-Ribulose 5-phosphate <=> D-Ribose 5-phosphate. D-Ribose 5-phosphate <=> D-Ribulose 5-phosphate (R01056, EC 5.3.1.6). Catalysed by ribose 5-phosphate isomerase B: Oter_4198.
(6) D-Ribose 5-phosphate + D-Xylulose 5-phosphate <=> Sedoheptulose 7-phosphate + D-Glyceraldehyde 3-phosphate. Sedoheptulose 7-phosphate + D-Glyceraldehyde 3-phosphate <=> D-Ribose 5-phosphate + D-Xylulose 5-phosphate (R01641, EC 2.2.1.1). Catalysed by transketolase: Oter_3805.
(7) Sedoheptulose 7-phosphate + D-Glyceraldehyde 3-phosphate <=> D-Erythrose 4-phosphate + D-Fructose 6-phosphate (R08575, EC 2.2.1.2). Catalysed by transaldolase: Oter_0700, Oter_3981.
(8) D-Erythrose 4-phosphate + D-Xylulose 5-phosphate <=> D-Fructose 6-phosphate + D-Glyceraldehyde 3-phosphate. D-Fructose 6-phosphate + D-Glyceraldehyde 3-phosphate <=> D-Erythrose 4-phosphate + D-Xylulose 5-phosphate (R01067, EC 2.2.1.1). Catalysed by transketolase: Oter_3805.
(9) D-Fructose 6-phosphate <=> alpha-D-Glucose 6-phosphate. alpha-D-Glucose 6-phosphate <=> D-Fructose 6-phosphate (R13199, EC 5.3.1.9). Catalysed by glucose-6-phosphate isomerase: Oter_3018.
(10) alpha-D-Glucose 6-phosphate <=> beta-D-Glucose 6-phosphate (R02739, EC 5.3.1.9). Catalysed by glucose-6-phosphate isomerase: Oter_3018.

Reaction sequence 2:
(1) Sulfate <=> Adenylyl sulfate. ATP + Sulfate <=> Diphosphate + Adenylyl sulfate (R00529, EC 2.7.7.4). Catalysed by sulfate adenylyltransferase subunit 1: Oter_2429, Oter_3944; sulfate adenylyltransferase subunit 2: Oter_2430, Oter_3943.
(2) Adenylyl sulfate <=> 3'-Phosphoadenylyl sulfate. ATP + Adenylyl sulfate <=> ADP + 3'-Phosphoadenylyl sulfate (R00509, EC 2.7.1.25). Catalysed by adenylylsulfate kinase: Oter_3942.
(3) 3'-Phosphoadenylyl sulfate <=> Sulfite. Thioredoxin + 3'-Phosphoadenylyl sulfate <=> Thioredoxin disulfide + Sulfite + Adenosine 3',5'-bisphosphate (R02021, EC 1.8.4.8). Catalysed by phosphoadenosine phosphosulfate reductase: Oter_2431.
(4) Sulfite <=> Hydrogen sulfide. Hydrogen sulfide + 3 NADP+ + 3 H2O <=> Sulfite + 3 NADPH + 3 H+ (R00858, EC 1.8.1.2). Catalysed by sulfite reductase (NADPH) flavoprotein alpha-component: Oter_1738, Oter_3790; sulfite reductase (NADPH) hemoprotein beta-component: Oter_2432.

Reaction sequence 3:
(1) Acetyl-CoA <=> Acetyl phosphate. Acetyl-CoA + Orthophosphate <=> CoA + Acetyl phosphate (R00230, EC 2.3.1.8). Catalysed by putative phosphotransacetylase: Oter_1289.
(2) Acetyl phosphate <=> Acetate. ATP + Acetate <=> ADP + Acetyl phosphate (R00315, EC 2.7.2.1). Catalysed by acetate kinase: Oter_1292.

Reaction sequence 4:
(1) (S)-Malate <=> Pyruvate + CO2. (S)-Malate + NADP+ <=> Pyruvate + CO2 + NADPH + H+ (R00216, EC 1.1.1.40). Catalysed by malate dehydrogenase (oxaloacetate-decarboxylating)(NADP+): Oter_3293.
(2) Pyruvate <=> Phosphoenolpyruvate. ATP + Pyruvate + Orthophosphate <=> AMP + Phosphoenolpyruvate + Diphosphate (R00206, EC 2.7.9.1). Catalysed by pyruvate, orthophosphate dikinase: Oter_4089.

Reaction sequence 5 (genes listed for only part of it):
(1) Acetyl-CoA <=> Pyruvate. 2 Reduced ferredoxin + Acetyl-CoA + CO2 + 2 H+ <=> 2 Oxidized ferredoxin + Pyruvate + CoA (R01196, EC 1.2.7.1, 1.2.7.11). Catalysed by 2-oxoglutarate/2-oxoacid ferredoxin oxidoreductase subunit alpha: Oter_0740; 2-oxoglutarate/2-oxoacid ferredoxin oxidoreductase subunit beta: Oter_0742; pyruvate-ferredoxin/flavodoxin oxidoreductase: Oter_0605. Alternatively: Pyruvate + CoA + Oxidized flavodoxin <=> Acetyl-CoA + CO2 + Reduced flavodoxin (R10866, EC 1.2.8.1). Catalysed by pyruvate-ferredoxin/flavodoxin oxidoreductase: Oter_0605.
(2) Pyruvate <=> Phosphoenolpyruvate. Reaction R00206 (Oter_4089), as in step 2 of reaction sequence 4.
(3) Phosphoenolpyruvate <=> Oxaloacetate. Reaction R00345. No gene is listed for this step.
* Alternative to steps 2-3: Pyruvate <=> Oxaloacetate. ATP + Pyruvate + HCO3- <=> ADP + Orthophosphate + Oxaloacetate (R00344, EC 6.4.1.1). Catalysed by pyruvate carboxylase: Oter_0972; pyruvate carboxylase subunit B: Oter_3316.
(4) Oxaloacetate <=> (S)-Malate. (S)-Malate + NAD+ <=> Oxaloacetate + NADH + H+ (R00342, EC 1.1.1.37). Catalysed by malate dehydrogenase: Oter_0511.
(5) (S)-Malate <=> Fumarate. (S)-Malate <=> Fumarate + H2O (R01082, EC 4.2.1.2). Catalysed by fumarate hydratase, class I: Oter_0631; fumarate hydratase, class II: Oter_0633.
(6) Fumarate <=> Succinate. Quinone + Succinate <=> Hydroquinone + Fumarate (R02164, EC 1.3.5.1). Catalysed by succinate dehydrogenase flavoprotein subunit: Oter_0670; succinate dehydrogenase iron-sulfur subunit: Oter_0669; succinate dehydrogenase cytochrome b subunit: Oter_0671.
(7) Succinate <=> Succinyl-CoA. ATP + Succinate + CoA <=> ADP + Orthophosphate + Succinyl-CoA (R00405, EC 6.2.1.5). Catalysed by succinyl-CoA synthetase alpha subunit: Oter_4234; succinyl-CoA synthetase beta subunit: Oter_4233.
(8) Succinyl-CoA <=> 2-Oxoglutarate. 2 Reduced ferredoxin + Succinyl-CoA + CO2 + 2 H+ <=> 2 Oxidized ferredoxin + 2-Oxoglutarate + CoA (R01197, EC 1.2.7.11, 1.2.7.3). Catalysed by 2-oxoglutarate/2-oxoacid ferredoxin oxidoreductase subunit alpha: Oter_0740; 2-oxoglutarate/2-oxoacid ferredoxin oxidoreductase subunit beta: Oter_0742.
(9) 2-Oxoglutarate <=> Isocitrate. Isocitrate + NADP+ <=> 2-Oxoglutarate + CO2 + NADPH + H+ (R00267, EC 1.1.1.42). Catalysed by isocitrate dehydrogenase: Oter_3132.
(10) Isocitrate <=> cis-Aconitate. Isocitrate <=> cis-Aconitate + H2O (R01900, EC 4.2.1.3). Catalysed by aconitate hydratase: Oter_2685.
(11) cis-Aconitate <=> Citrate. Citrate <=> cis-Aconitate + H2O (R01325, EC 4.2.1.3). Catalysed by aconitate hydratase: Oter_2685.
(12) Citrate <=> (3S)-Citryl-CoA. Reaction R01322. No gene is listed for this step.
(13) (3S)-Citryl-CoA <=> Oxaloacetate + Acetyl-CoA. Reaction R00354. No gene is listed for this step.

Reaction sequence 6 (genes listed for only part of it):
(1) CO2 + D-Ribulose 1,5-bisphosphate <=> 3-Phospho-D-glycerate. Reaction R00024. No gene is listed for this step.
(2) 3-Phospho-D-glycerate <=> 3-Phospho-D-glyceroyl phosphate. ATP + 3-Phospho-D-glycerate <=> ADP + 3-Phospho-D-glyceroyl phosphate (R01512, EC 2.7.2.3). Catalysed by phosphoglycerate kinase: Oter_3826.
(3) 3-Phospho-D-glyceroyl phosphate <=> D-Glyceraldehyde 3-phosphate. D-Glyceraldehyde 3-phosphate + Orthophosphate + NAD+ <=> 3-Phospho-D-glyceroyl phosphate + NADH + H+ (R01061, EC 1.2.1.12). Catalysed by glyceraldehyde 3-phosphate dehydrogenase (phosphorylating): Oter_3827.
(4) D-Glyceraldehyde 3-phosphate <=> Glycerone phosphate (R01015, EC 5.3.1.1). Catalysed by triosephosphate isomerase (TIM): Oter_3825.
(5) D-Glyceraldehyde 3-phosphate + Glycerone phosphate <=> D-Fructose 1,6-bisphosphate. D-Fructose 1,6-bisphosphate <=> Glycerone phosphate + D-Glyceraldehyde 3-phosphate (R01068, EC 4.1.2.13). Catalysed by fructose-bisphosphate aldolase, class II: Oter_2995.
(6) D-Fructose 1,6-bisphosphate <=> D-Fructose 6-phosphate. Reaction R00762. No gene is listed for this step.
(7) D-Fructose 6-phosphate + D-Glyceraldehyde 3-phosphate <=> D-Erythrose 4-phosphate + D-Xylulose 5-phosphate. Reaction R01067 (Oter_3805), as in step 8 of reaction sequence 1.
(8) D-Erythrose 4-phosphate + Glycerone phosphate <=> Sedoheptulose 1,7-bisphosphate. Sedoheptulose 1,7-bisphosphate <=> Glycerone phosphate + D-Erythrose 4-phosphate (R01829, EC 4.1.2.13). Catalysed by fructose-bisphosphate aldolase, class II: Oter_2995.
(9) From the product of step 7: D-Erythrose 4-phosphate + D-Fructose 6-phosphate <=> Sedoheptulose 7-phosphate + D-Glyceraldehyde 3-phosphate. Reaction R08575 (Oter_0700, Oter_3981), as in step 7 of reaction sequence 1.
(10) From the product of step 8: Sedoheptulose 1,7-bisphosphate <=> Sedoheptulose 7-phosphate. Reaction R01845. No gene is listed for this step.
(11) Sedoheptulose 7-phosphate + D-Glyceraldehyde 3-phosphate <=> D-Ribose 5-phosphate + D-Xylulose 5-phosphate. Reaction R01641 (Oter_3805), as in step 6 of reaction sequence 1.
(12) D-Ribose 5-phosphate <=> D-Ribulose 5-phosphate. Reaction R01056 (Oter_4198), as in step 5 of reaction sequence 1.
(13) From the product of step 11: D-Xylulose 5-phosphate <=> D-Ribulose 5-phosphate. Reaction R01529 (Oter_3605, Oter_4448), as in step 4 of reaction sequence 1.
(14) D-Ribulose 5-phosphate <=> D-Ribulose 1,5-bisphosphate. Reaction R01523. No gene is listed for this step.

Reaction sequence 7 (genes listed for only part of it):
(1) CO2 <=> CO. Reaction R07157. No gene is listed for this step.
(2) From the substrate of step 1: CO2 <=> Formate. Reaction R00134 or R12754. No gene is listed for this step.
(3) Formate + Tetrahydrofolate <=> 10-Formyltetrahydrofolate. Tetrahydrofolate + Formate + ATP <=> ADP + Orthophosphate + 10-Formyltetrahydrofolate (R00943, EC 6.3.4.3). Catalysed by formate--tetrahydrofolate ligase: Oter_1275.
(4) 10-Formyltetrahydrofolate <=> 5,10-Methenyltetrahydrofolate. 5,10-Methenyltetrahydrofolate + H2O <=> 10-Formyltetrahydrofolate + H+ (R01655, EC 3.5.4.9). Catalysed by methylenetetrahydrofolate dehydrogenase (NADP+) / methenyltetrahydrofolate cyclohydrolase: Oter_3793.
(5) 5,10-Methenyltetrahydrofolate <=> 5,10-Methylenetetrahydrofolate. 5,10-Methylenetetrahydrofolate + NADP+ <=> 5,10-Methenyltetrahydrofolate + NADPH (R01220, EC 1.5.1.5). Catalysed by methylenetetrahydrofolate dehydrogenase (NADP+) / methenyltetrahydrofolate cyclohydrolase: Oter_3793.
(6) 5,10-Methylenetetrahydrofolate <=> 5-Methyltetrahydrofolate. 5-Methyltetrahydrofolate + NAD+ <=> 5,10-Methylenetetrahydrofolate + NADH + H+ (R07168, EC 1.5.1.54). Catalysed by methylenetetrahydrofolate reductase (NADH): Oter_4187, Oter_4335.
(7) CO + 5-Methyltetrahydrofolate <=> Tetrahydrofolate + Acetyl-CoA. 5-Methyltetrahydrofolate + Co(I) corrinoid protein + H+ <=> Methyl-Co(III) corrinoid protein + Tetrahydrofolate (R02289, EC 2.1.1.258). Catalysed by 5-methyltetrahydrofolate corrinoid/iron sulfur protein methyltransferase: Oter_4334. Then: Acetyl-CoA + Co(I) corrinoid protein + H+ <=> CO + Methyl-Co(III) corrinoid protein + CoA (R08433). No gene is listed for this reaction. Alternatively: Tetrahydrofolate + Acetyl-CoA <=> 5-Methyltetrahydrofolate + CoA + CO (R10243, EC 2.1.1.258). Catalysed by 5-methyltetrahydrofolate corrinoid/iron sulfur protein methyltransferase: Oter_4334.

Reaction sequence 8 (genes listed for only part of it):
(1) D-Gluconic acid <=> 2-Dehydro-3-deoxy-D-gluconate. Reaction R01538. No gene is listed for this step.
(2) 2-Dehydro-3-deoxy-D-gluconate <=> 2-Dehydro-3-deoxy-6-phospho-D-gluconate. ATP + 2-Dehydro-3-deoxy-D-gluconate <=> ADP + 2-Dehydro-3-deoxy-6-phospho-D-gluconate (R01541, EC 2.7.1.45). Catalysed by 2-dehydro-3-deoxygluconokinase: Oter_4259.
(3) 2-Dehydro-3-deoxy-6-phospho-D-gluconate <=> D-Glyceraldehyde 3-phosphate + Pyruvate (R05605, EC 4.1.2.14). Catalysed by 2-dehydro-3-deoxyphosphogluconate aldolase / (4S)-4-hydroxy-2-oxoglutarate aldolase: Oter_4262.
(4) D-Glyceraldehyde 3-phosphate <=> 3-Phospho-D-glyceroyl phosphate. Reaction R01061 (Oter_3827), as in step 3 of reaction sequence 6.
(5) 3-Phospho-D-glyceroyl phosphate <=> 3-Phospho-D-glycerate. Reaction R01512 (Oter_3826), as in step 2 of reaction sequence 6.

Reaction sequence 9 (genes listed for only part of it):
(1) L-Aspartate <=> 4-Phospho-L-aspartate. ATP + L-Aspartate <=> ADP + 4-Phospho-L-aspartate (R00480, EC 2.7.2.4). Catalysed by aspartate kinase: Oter_3519.
(2) 4-Phospho-L-aspartate <=> L-Aspartate 4-semialdehyde. L-Aspartate 4-semialdehyde + Orthophosphate + NADP+ <=> 4-Phospho-L-aspartate + NADPH + H+ (R02291, EC 1.2.1.11). Catalysed by aspartate-semialdehyde dehydrogenase: Oter_3482.
(3) L-Aspartate 4-semialdehyde <=> L-2,4-Diaminobutanoate. L-Glutamate + L-Aspartate 4-semialdehyde <=> 2-Oxoglutarate + L-2,4-Diaminobutanoate (R06977, EC 2.6.1.76). Catalysed by diaminobutyrate-2-oxoglutarate transaminase: Oter_1974.
(4) L-2,4-Diaminobutanoate <=> N(gamma)-Acetyldiaminobutyrate. Reaction R06978. No gene is listed for this step.
(5) N(gamma)-Acetyldiaminobutyrate <=> Ectoine. Reaction R06979. No gene is listed for this step.

Reaction sequence 10 (genes listed for only part of it):
(1) Nitrate <=> Nitrite. Reaction R00798. No gene is listed for this step.
(2) Nitrite <=> Nitric oxide. Nitric oxide + H2O + Ferricytochrome c <=> Nitrite + Ferrocytochrome c + H+ (R00783, EC 1.7.2.1). Catalysed by nitrite reductase (NO-forming): Oter_1019. Alternatively: Nitric oxide + H2O + Oxidized azurin <=> Nitrite + Reduced azurin + H+ (R00785, EC 1.7.2.1). Catalysed by nitrite reductase (NO-forming): Oter_1019.
(3) Nitric oxide <=> Nitrous oxide. Reaction R00294. No gene is listed for this step.
(4) Nitrous oxide <=> Nitrogen. Nitrogen + 2 Ferricytochrome c + H2O <=> Nitrous oxide + 2 Ferrocytochrome c + 2 H+ (R02804, EC 1.7.2.4). Catalysed by nitrous-oxide reductase: Oter_1803.

Further reactions:
* Acetyl-CoA <=> Malonyl-CoA. ATP + Acetyl-CoA + HCO3- <=> ADP + Orthophosphate + Malonyl-CoA (R00742, EC 6.4.1.2). Catalysed by acetyl-CoA carboxylase, biotin carboxylase subunit: Oter_1675; acetyl-CoA carboxylase carboxyl transferase subunit alpha: Oter_2030; acetyl-CoA carboxylase carboxyl transferase subunit beta: Oter_3526; acetyl-CoA carboxylase biotin carboxyl carrier protein: Oter_1676.
* (S)-Methylmalonyl-CoA <=> (R)-Methylmalonyl-CoA. (R)-Methylmalonyl-CoA <=> (S)-Methylmalonyl-CoA (R02765, EC 5.1.99.1). Catalysed by methylmalonyl-CoA/ethylmalonyl-CoA epimerase: Oter_3306.
* (R)-Methylmalonyl-CoA <=> Succinyl-CoA (R00833, EC 5.4.99.2). Catalysed by methylmalonyl-CoA mutase: Oter_3304, Oter_3305.
* Succinate semialdehyde <=> 4-Hydroxybutanoic acid. 4-Hydroxybutanoic acid + NADP+ <=> Succinate semialdehyde + H+ + NADPH (R09281, EC 1.1.1.-). Catalysed by glyoxylate/succinic semialdehyde reductase: Oter_1928.
* Catechol <=> 2-Hydroxymuconate semialdehyde. Catechol + Oxygen <=> 2-Hydroxymuconate semialdehyde (R00816, EC 1.13.11.2). Catalysed by catechol 2,3-dioxygenase: Oter_2282.
* 4-Methylcatechol <=> 2-Hydroxy-5-methyl-cis,cis-muconic semialdehyde. 4-Methylcatechol + Oxygen <=> 2-Hydroxy-5-methyl-cis,cis-muconic semialdehyde (R05295, EC 1.13.11.2). Catalysed by catechol 2,3-dioxygenase: Oter_2282.
* (2S)-Ethylmalonyl-CoA <=> (2R)-Ethylmalonyl-CoA (R09979, EC 5.1.99.1). Catalysed by methylmalonyl-CoA/ethylmalonyl-CoA epimerase: Oter_3306.
* Oxaloacetate + Acetyl-CoA <=> Citrate. Citrate + CoA <=> Acetyl-CoA + H2O + Oxaloacetate (R00351, EC 2.3.3.1). Catalysed by citrate synthase: Oter_0186.
* Isocitrate <=> Oxalosuccinate. Isocitrate + NADP+ <=> Oxalosuccinate + NADPH + H+ (R01899, EC 1.1.1.42). Catalysed by isocitrate dehydrogenase: Oter_3132.
* Oxalosuccinate <=> 2-Oxoglutarate. Oxalosuccinate <=> 2-Oxoglutarate + CO2 (R00268, EC 1.1.1.42). Catalysed by isocitrate dehydrogenase: Oter_3132.
* 2-Oxoglutarate <=> L-Glutamate. L-Glutamate + NADP+ + H2O <=> 2-Oxoglutarate + Ammonia + NADPH + H+ (R00248, EC 1.4.1.13, 1.4.1.3, 1.4.1.4). Catalysed by glutamate dehydrogenase (NAD(P)+): Oter_3619; glutamate dehydrogenase (NADP+): Oter_0818; glutamate synthase (NADPH) large chain: Oter_0894; glutamate synthase (NADPH) small chain: Oter_0895.
* 5-Oxopentanoate <=> Glutarate. 5-Oxopentanoate + NAD+ + H2O <=> Glutarate + NADH + H+ (R02401, EC 1.2.1.20). Catalysed by succinate-semialdehyde dehydrogenase / glutarate-semialdehyde dehydrogenase: Oter_4244.
* Glycine <=> L-Serine. 5,10-Methylenetetrahydrofolate + Glycine + H2O <=> Tetrahydrofolate + L-Serine (R00945, EC 2.1.2.1). Catalysed by glycine hydroxymethyltransferase: Oter_4027.
* D-Glycerate <=> 2-Phospho-D-glycerate. D-Glycerate + ATP <=> 2-Phospho-D-glycerate + ADP (R08572, EC 2.7.1.165). Catalysed by glycerate 2-kinase: Oter_1787.
* 2-Phospho-D-glycerate <=> Phosphoenolpyruvate. 2-Phospho-D-glycerate <=> Phosphoenolpyruvate + H2O (R00658, EC 4.2.1.11). Catalysed by enolase 1/2/3: Oter_2706.
* trans-Cinnamate <=> cis-3-(3-Carboxyethenyl)-3,5-cyclohexadiene-1,2-diol. trans-Cinnamate + Oxygen + NADH + H+ <=> cis-3-(3-Carboxyethenyl)-3,5-cyclohexadiene-1,2-diol + NAD+ (R06783, EC 1.14.12.19). Catalysed by 3-phenylpropionate/trans-cinnamate dioxygenase ferredoxin reductase component: Oter_2142.
* Phenylacetic acid <=> Phenylacetyl-CoA. ATP + Phenylacetic acid + CoA <=> AMP + Diphosphate + Phenylacetyl-CoA (R02539, EC 6.2.1.30). Catalysed by phenylacetate-CoA ligase: Oter_4320.
* Coenzyme M 7-mercaptoheptanoylthreonine-phosphate heterodisulfide <=> Coenzyme B + Coenzyme M. Coenzyme B + Coenzyme M + 2 Oxidized ferredoxin <=> Coenzyme M 7-mercaptoheptanoylthreonine-phosphate heterodisulfide + 2 Reduced ferredoxin + 2 H+ (R11931, EC 1.8.7.3). Catalysed by heterodisulfide reductase subunit A2: Oter_3677; heterodisulfide reductase subunit B2: Oter_3676; heterodisulfide reductase subunit C2: Oter_3675.
* Coenzyme M 7-mercaptoheptanoylthreonine-phosphate heterodisulfide <=> Coenzyme B + Coenzyme M. Coenzyme B + Coenzyme M + 2 Coenzyme F420 + 2 Reduced ferredoxin + 2 H+ <=> Coenzyme M 7-mercaptoheptanoylthreonine-phosphate heterodisulfide + 2 Reduced coenzyme F420 + 2 Oxidized ferredoxin (R11928, EC 1.8.98.4). Catalysed by heterodisulfide reductase subunit A2: Oter_3677; heterodisulfide reductase subunit B2: Oter_3676; heterodisulfide reductase subunit C2: Oter_3675.
* Coenzyme M 7-mercaptoheptanoylthreonine-phosphate heterodisulfide <=> Coenzyme B + Coenzyme M. Coenzyme B + Coenzyme M + 2 Reduced ferredoxin + 2 H+ <=> Coenzyme M 7-mercaptoheptanoylthreonine-phosphate heterodisulfide + 2 Oxidized ferredoxin + 2 Hydrogen (R11943, EC 1.8.98.5). Catalysed by heterodisulfide reductase subunit A2: Oter_3677; heterodisulfide reductase subunit B2: Oter_3676; heterodisulfide reductase subunit C2: Oter_3675; F420-non-reducing hydrogenase large subunit: Oter_3680; F420-non-reducing hydrogenase iron-sulfur subunit: Oter_3678; F420-non-reducing hydrogenase small subunit: Oter_3679.
* Coenzyme M 7-mercaptoheptanoylthreonine-phosphate heterodisulfide <=> Coenzyme B + Coenzyme M. Coenzyme B + Coenzyme M + 2 Reduced ferredoxin + 2 CO2 + 2 H+ <=> Coenzyme M 7-mercaptoheptanoylthreonine-phosphate heterodisulfide + 2 Oxidized ferredoxin + 2 Formate (R11944, EC 1.8.98.6). Catalysed by heterodisulfide reductase subunit A2: Oter_3677; heterodisulfide reductase subunit B2: Oter_3676; heterodisulfide reductase subunit C2: Oter_3675; F420-non-reducing hydrogenase iron-sulfur subunit: Oter_3678.
* Acetate <=> Acetyl-CoA. ATP + Acetate + CoA <=> AMP + Diphosphate + Acetyl-CoA (R00235, EC 6.2.1.1). Catalysed by acetyl-CoA synthetase: Oter_2831.
* (2R)-3-Sulfolactate <=> 3-Sulfopyruvate. (2R)-3-Sulfolactate + NAD+ <=> 3-Sulfopyruvate + NADH + H+ (R07136, EC 1.1.1.37). Catalysed by malate dehydrogenase: Oter_0511.
* L-Ribulose 5-phosphate <=> D-Xylulose 5-phosphate (R05850, EC 5.1.3.4). Catalysed by L-ribulose-5-phosphate 4-epimerase: Oter_1381.
* D-Galacturonate <=> D-Tagaturonate (R01983, EC 5.3.1.12). Catalysed by glucuronate isomerase: Oter_4293.
* D-Fructose 6-phosphate <=> D-Fructose 1,6-bisphosphate. ATP + D-Fructose 6-phosphate <=> ADP + D-Fructose 1,6-bisphosphate (R00756, EC 2.7.1.11). Catalysed by ATP-dependent phosphofructokinase / diphosphate-dependent phosphofructokinase: Oter_1401.
* Nitrite <=> Ammonia. Ammonia + 2 H2O + 6 Oxidized ferredoxin <=> Nitrite + 6 Reduced ferredoxin + 6 H+ (R00790, EC 1.7.7.1). Catalysed by ferredoxin-nitrite reductase: Oter_1737.

Name of this pathway: Microbial metabolism in diverse environments - Opitutus terrae
KEGG pathway ote01120
Class: Pathway map
